One subsystem of Path2Models BMID000000141836, a genome-scale metabolic model of Bacillus subtilis (strain 168): 1 reaction and 1 gene.
The model assigns no subsystems; reactions are grouped by the KEGG pathway of their KEGG reaction, so a group may be only a fragment of its pathway. Arrows are two-way because the pipeline did not curate directions.

1. acetyl-CoA:demethylphosphinothricin N-acetyltransferase, EC 2.3.1.-
   H(+) + CoA + N-acetyl demethylphosphinothricin ⇌ acetyl-CoA(4-) + demethyl-phosphinothricin  (intracellular)
   Genes: ywnH

Subsystem: Phosphonate and phosphinate metabolism